One subsystem of Saccharomyces cerevisiae S288c (matthiaskoenig/cy3sbml), a genome-scale metabolic model of Saccharomyces cerevisiae S288C: 17 reactions and 30 genes.
The model file names no subsystems; reactions are grouped by the subsystem or pathway that their identifiers have in BiGG, VMH, KEGG or MetaCyc, so a group may be only a fragment of its pathway.

1. R aldehyde dehydrogenase-acetylaldehyde-NAD- - mitochondrial, EC 1.2.1.3, 1.2.1.5
   Acetaldehyde + Nicotinamide adenine dinucleotide + H2O → Nicotinamide adenine dinucleotide - reduced + 2 H+ + Acetate  (mitochondria)
   Genes: ALD4

2. enolase, EC 4.2.1.11
   D-Glycerate 2-phosphate ⇌ H2O + Phosphoenolpyruvate  (cytosol)
   Genes: ENO1 or ERR2 or ERR1 or ENO2 or ERR3

3. pyruvate kinase, EC 2.7.1.40
   Phosphoenolpyruvate + H+ + ADP → Pyruvate + ATP  (cytosol)
   Genes: CDC19 or PYK2

4. Glucose-6-phosphate isomerase (g6p-B), EC 5.3.1.9
   M beta D glucose 6 phosphate - ⇌ beta-D-Fructose 6-phosphate  (cytosol)
   Genes: PGI1

5. glycogen phosphorylase
   Glycogen + Phosphate → D-Glucose 1-phosphate  (cytosol)
   Genes: GPH1

6. hexokinase (D-glucose:ATP), EC 2.7.1.1, 2.7.1.2
   D-Glucose + ATP → D-Glucose 6-phosphate + H+ + ADP  (cytosol)
   Genes: GLK1 or HXK1 or HXK2

7. glucose-6-phosphate isomerase, EC 5.3.1.9
   D-Glucose 6-phosphate ⇌ D-Fructose 6-phosphate  (cytosol)
   Genes: PGI1

8. phosphofructokinase, EC 2.7.1.11
   ATP + D-Fructose 6-phosphate → H+ + ADP + D-Fructose 1,6-bisphosphate  (cytosol)
   Genes: PFK2 and PFK1

9. fructose-bisphosphate aldolase, EC 4.1.2.13
   D-Fructose 1,6-bisphosphate ⇌ Dihydroxyacetone phosphate + Glyceraldehyde 3-phosphate  (cytosol)
   Genes: FBA1

10. triose-phosphate isomerase, EC 5.3.1.1
   Dihydroxyacetone phosphate ⇌ Glyceraldehyde 3-phosphate  (cytosol)
   Genes: TPI1

11. glyceraldehyde-3-phosphate dehydrogenase, EC 1.2.1.12, 1.2.1.59
   Phosphate + Nicotinamide adenine dinucleotide + Glyceraldehyde 3-phosphate ⇌ 3-Phospho-D-glyceroyl phosphate + H+ + Nicotinamide adenine dinucleotide - reduced  (cytosol)
   Genes: TDH3 or TDH1 or TDH2

12. R - Diphosphoglyceromutase, EC 5.4.2.4
   3-Phospho-D-glyceroyl phosphate ⇌ H+ + M 2 3 Disphospho D glycerate -  (cytosol)
   Genes: GPM1

13. phosphoglycerate kinase, EC 2.7.2.3
   ATP + 3-Phospho-D-glycerate ⇌ 3-Phospho-D-glyceroyl phosphate + ADP  (cytosol)
   Genes: PGK1

14. fructose-bisphosphatase, EC 3.1.3.11
   H2O + D-Fructose 1,6-bisphosphate → Phosphate + D-Fructose 6-phosphate  (cytosol)
   Genes: FBP1

15. R malate - dehydrogenase-peroxisomal, EC 1.1.1.299, 1.1.1.37
   L-Malate + Nicotinamide adenine dinucleotide ⇌ H+ + Nicotinamide adenine dinucleotide - reduced + Oxaloacetate  (peroxisome/glyoxysome)
   Genes: MDH3

16. R pyruvate - dehydrogenase, EC 1.2.1, 1.2.1.51, 1.2.4.1
   Coenzyme A + Nicotinamide adenine dinucleotide + Pyruvate → Nicotinamide adenine dinucleotide - reduced + Acetyl-CoA + CO2  (mitochondria)
   Genes: LPD1 and LAT1 and PDA1 and PDB1

17. phosphoglycerate mutase, EC 5.4.2.1, 5.4.2.11, 5.4.2.12
   D-Glycerate 2-phosphate ⇌ 3-Phospho-D-glycerate  (cytosol)
   Genes: GPM3 or GPM1 or GPM2

Subsystem: Glycolysis / Gluconeogenesis